Pinene, camphor and geraniol degradation - Brucella canis SVA13
KEGG pathway bcas00907
Organism: Brucella canis SVA13 (Prokaryotes > Bacteria > Alphaproteobacteria > Brucella)
Derived from the reference map by orthology, which does not show that the pathway is active here.
Class: Metabolism > Metabolism of terpenoids and polyketides

Reactions
3-Hydroxy-3-(4-methylpent-3-en-1-yl)glutaryl-CoA => 7-Methyl-3-oxo-6-octenoyl-CoA. 3-Hydroxy-3-(4-methylpent-3-en-1-yl)glutaryl-CoA <=> 7-Methyl-3-oxo-6-octenoyl-CoA + Acetate (R08090, EC 4.1.3.4). Catalysed by hydroxymethylglutaryl-CoA lyase: DA85_00080.
(2E)-5-Methylhexa-2,4-dienoyl-CoA => 3-Hydroxy-5-methylhex-4-enoyl-CoA. (2E)-5-Methylhexa-2,4-dienoyl-CoA + H2O <=> 3-Hydroxy-5-methylhex-4-enoyl-CoA (R08093, EC 4.2.1.17). Catalysed by enoyl-CoA hydratase: DA85_10500, DA85_11565, DA85_15695; 3-hydroxyacyl-CoA dehydrogenase / enoyl-CoA hydratase / 3-hydroxybutyryl-CoA epimerase: DA85_14265.
3-Hydroxy-5-methylhex-4-enoyl-CoA => 5-Methyl-3-oxo-4-hexenoyl-CoA. 3-Hydroxy-5-methylhex-4-enoyl-CoA + NAD+ <=> 5-Methyl-3-oxo-4-hexenoyl-CoA + NADH + H+ (R08094, EC 1.1.1.35). Catalysed by 3-hydroxyacyl-CoA dehydrogenase / enoyl-CoA hydratase / 3-hydroxybutyryl-CoA epimerase: DA85_14265.
cis-2-Methyl-5-isopropylhexa-2,5-dienoyl-CoA => 3-Hydroxy-2,6-dimethyl-5-methylene-heptanoyl-CoA. cis-2-Methyl-5-isopropylhexa-2,5-dienoyl-CoA + H2O <=> 3-Hydroxy-2,6-dimethyl-5-methylene-heptanoyl-CoA (R06411, EC 4.2.1.17). Catalysed by enoyl-CoA hydratase: DA85_10500, DA85_11565, DA85_15695; 3-hydroxyacyl-CoA dehydrogenase / enoyl-CoA hydratase / 3-hydroxybutyryl-CoA epimerase: DA85_14265.
trans-2-Methyl-5-isopropylhexa-2,5-dienoyl-CoA => 3-Hydroxy-2,6-dimethyl-5-methylene-heptanoyl-CoA. trans-2-Methyl-5-isopropylhexa-2,5-dienoyl-CoA + H2O <=> 3-Hydroxy-2,6-dimethyl-5-methylene-heptanoyl-CoA (R06412, EC 4.2.1.17). Catalysed by enoyl-CoA hydratase: DA85_10500, DA85_11565, DA85_15695; 3-hydroxyacyl-CoA dehydrogenase / enoyl-CoA hydratase / 3-hydroxybutyryl-CoA epimerase: DA85_14265.
